A KEGG organism pathway
Organism: Streptomyces sp. S1D4-11 (Prokaryotes > Bacteria > Actinomycetota > Streptomyces)
Projected from a reference pathway through KEGG orthologs, so not all of it need apply to this organism.

## Reactions
Aminofructose 6-phosphate => Iminoerythrose 4-phosphate. Aminofructose 6-phosphate + D-Ribose 5-phosphate <=> Iminoerythrose 4-phosphate + Sedoheptulose 7-phosphate (R06590, EC 2.2.1.1). Catalysed by transketolase: tkt (HEP87_15455), HEP87_42555, tkt (HEP87_44165), HEP87_45090, tkt (HEP87_54010).

## Other genes on the map
HEP87_40940: bifunctional 3-(3-hydroxy-phenyl)propionate/3-hydroxycinnamic acid hydroxylase [K16022]
HEP87_40935: arylamine N-acetyltransferase [K15466]

Name of this pathway: Biosynthesis of ansamycins - Streptomyces sp. S1D4-11
KEGG pathway stsd01051
Class: Metabolism > Metabolism of terpenoids and polyketides
